One subsystem of Generated by homology with MetaCyc database (JunGeng/Microbiota-D3), a genome-scale metabolic model of Parasutterella excrementihominis YIT 11859: 3 reactions and 3 genes.

1. (2-amino-4-hydroxy-7,8-dihydropteridin-6-yl)methyl-diphosphate:4-aminobenzoate 2-amino-4-hydroxydihydropteridine-6-methenyltransferase;dihydropteroate synthase, EC 2.5.1.15
   (7,8-dihydropterin-6-yl)methyl diphosphate + 4-aminobenzoate → 7,8-dihydropteroate + diphosphate  (system)
   Genes: folP

2. dihydrofolate synthetase;folylpolyglutamate synthase, EC 6.3.2.12
   7,8-dihydropteroate + ATP + L-glutamate → ADP + 7,8-dihydrofolate monoglutamate + H+ + phosphate  (system)
   Genes: folC

3. dihydrofolate reductase, EC 1.5.1.3
   DIHYDROFOLATE-GLU-N + NADPH + H+ → NADP+ + H4PteGlun  (system)
   Genes: HMPREF9439_RS02515

Genes: folP, folC, HMPREF9439_RS02515

Subsystem: tetrahydrofolate biosynthesis